645462.3.PATRIC.KEGGprot.bhi (csbl/cdifficile_diet_interactions): Aminobenzoate degradation
Organism: an organism or community that the file does not name
4 reactions and 8 genes.
The model file names no subsystems; reactions are grouped by the subsystem or pathway that their identifiers have in BiGG, VMH, KEGG or MetaCyc, so a group may be only a fragment of its pathway.
Gene identifiers with a prefix, such as fbt:D770_25305, appear to be sequence matches in KEGG and can belong to other species.

- Benzamide + H2O → Benzoate + NH3 in the cytosol. Acylamide aminohydrolase (EC 3.5.1.4), encoded by fbt:D770_25305 or vei:Veis_0353 or lagg:B0E33_10030.
- Cyanobenzene + 2 H2O ⇌ NH3 + Benzoate in the cytosol. Nitrile aminohydrolase (EC 3.5.5.1), encoded by lrs:PX52LOC_04805 or cdc:CD196_2686.
- 3-Hydroxy-5-oxohexanoate + Acetyl-CoA ⇌ 3-Hydroxy-5-oxohexanoyl-CoA + Acetate in the cytosol. 3-hydroxy-5-oxohexanoyl-CoA:acetate CoA-transferase (EC 2.8.3.-, 2.8.3.8), encoded by cdc:CD196_2519 or cdc:CD196_2518.
- 4-Hydroxybenzoate + H+ → Phenol + CO2 in the cytosol. 4-Hydroxybenzoate Carboxy-Lyase (Phenol-Forming) (EC 4.1.1.61), encoded by din:Selin_2041.

Genes: fbt:D770_25305, vei:Veis_0353, lagg:B0E33_10030, cdc:CD196_2519, cdc:CD196_2518, lrs:PX52LOC_04805, cdc:CD196_2686, din:Selin_2041